# Carbon metabolism - Natranaeroarchaeum sulfidigenes
KEGG pathway hara01200
Organism: Natranaeroarchaeum sulfidigenes (Prokaryotes > Archaea > Methanobacteriota > Natranaeroarchaeum)
Genes are placed on KEGG's reference pathway by orthology. The organism may not use every step.
Class: Pathway map

Carbon metabolism is the most basic aspect of life. This map presents an overall view of central carbon metabolism, where the number of carbons is shown for each compound denoted by a circle, excluding a cofactor (CoA, CoM, THF, or THMPT) that is replaced by an asterisk. The map contains carbon utilization pathways of glycolysis (map00010), pentose phosphate pathway (map00030), and citrate cycle (map00020), and six known carbon fixation pathways (map00710 and map00720) as well as some pathways of methane metabolism (map00680). The six carbon fixation pathways are: (1) reductive pentose phosphate cycle (Calvin cycle) in plants and cyanobacteria that perform oxygenic photosynthesis, (2) reductive citrate cycle in photosynthetic green sulfur bacteria and some chemolithoautotrophs, (3) 3-hydroxypropionate bi-cycle in photosynthetic green nonsulfur bacteria, two variants of 4-hydroxybutyrate pathways in Crenarchaeota called (4) hydroxypropionate-hydroxybutyrate cycle and (5) dicarboxylate-hydroxybutyrate cycle, and (6) reductive acetyl-CoA pathway in methanogenic bacteria.

Citrate cycle (TCA cycle, Krebs cycle) (module M00009, complete in this genome):
Step 1: Acetyl-CoA + Oxaloacetate <=> Citrate. Citrate + CoA <=> Acetyl-CoA + H2O + Oxaloacetate (R00351, EC 2.3.3.1, 2.3.3.5). Catalysed by citrate synthase: gltA (AArcS_2924).
Step 2: Citrate => Isocitrate. Citrate <=> cis-Aconitate + H2O (R01325, EC 4.2.1.3). Catalysed by aconitate hydratase: acnA (AArcS_2645). Then: Isocitrate <=> cis-Aconitate + H2O (R01900, EC 4.2.1.3). Catalysed by aconitate hydratase: acnA. Alternatively: Citrate <=> Isocitrate (R01324, EC 4.2.1.3). Catalysed by aconitate hydratase: acnA.
Step 3: Isocitrate => 2-Oxoglutarate. Isocitrate + NADP+ <=> Oxalosuccinate + NADPH + H+ (R01899, EC 1.1.1.42). Catalysed by isocitrate dehydrogenase: icd (AArcS_2830). Then: Oxalosuccinate <=> 2-Oxoglutarate + CO2 (R00268, EC 1.1.1.42). Catalysed by isocitrate dehydrogenase: icd. Alternatively: Isocitrate + NADP+ <=> 2-Oxoglutarate + CO2 + NADPH + H+ (R00267, EC 1.1.1.42). Catalysed by isocitrate dehydrogenase: icd.
Step 4: 2-Oxoglutarate + Enzyme N6-(lipoyl)lysine => [Dihydrolipoyllysine-residue succinyltransferase] S-succinyldihydrolipoyllysine. Reaction R00621 then R03316 or R01700. No gene is listed for this step.
Step 5: [Dihydrolipoyllysine-residue succinyltransferase] S-succinyldihydrolipoyllysine => Succinyl-CoA + Enzyme N6-(dihydrolipoyl)lysine. Reaction R02570. No gene is listed for this step.
Step 6: Enzyme N6-(dihydrolipoyl)lysine => Enzyme N6-(lipoyl)lysine. Enzyme N6-(dihydrolipoyl)lysine + NAD+ <=> Enzyme N6-(lipoyl)lysine + NADH + H+ (R07618, EC 1.8.1.4). Catalysed by dihydrolipoyl dehydrogenase: lpd (AArcS_0307), lpd2 (AArcS_1467).
* Alternative to steps 4-5: 2-Oxoglutarate <=> Succinyl-CoA. 2 Reduced ferredoxin + Succinyl-CoA + CO2 + 2 H+ <=> 2 Oxidized ferredoxin + 2-Oxoglutarate + CoA (R01197, EC 1.2.7.11, 1.2.7.3). Catalysed by 2-oxoglutarate/2-oxoacid ferredoxin oxidoreductase subunit alpha: porA2 (AArcS_2294); 2-oxoglutarate/2-oxoacid ferredoxin oxidoreductase subunit beta: porB2 (AArcS_2293).
Step 7: Succinyl-CoA <=> Succinate. ATP + Succinate + CoA <=> ADP + Orthophosphate + Succinyl-CoA (R00405, EC 6.2.1.5). Catalysed by succinyl-CoA synthetase alpha subunit: sucD (AArcS_0857); succinyl-CoA synthetase beta subunit: sucC (AArcS_0856).
Step 8: Succinate <=> Fumarate. Quinone + Succinate <=> Hydroquinone + Fumarate (R02164, EC 1.3.5.1). Catalysed by succinate dehydrogenase flavoprotein subunit: sdhA (AArcS_1955), sdhA2 (AArcS_2372); succinate dehydrogenase iron-sulfur subunit: sdhB (AArcS_1954); succinate dehydrogenase cytochrome b subunit: sdhC (AArcS_1952); succinate dehydrogenase membrane anchor subunit: sdhD (AArcS_1953).
Step 9: Fumarate <=> (S)-Malate. (S)-Malate <=> Fumarate + H2O (R01082, EC 4.2.1.2). Catalysed by fumarate hydratase, class II: fumC (AArcS_1422).
Step 10: (S)-Malate <=> Oxaloacetate. (S)-Malate + NAD+ <=> Oxaloacetate + NADH + H+ (R00342, EC 1.1.1.37). Catalysed by malate dehydrogenase: mdh (AArcS_0140).

Glycolysis, core module involving three-carbon compounds (module M00002, complete in this genome):
Step 1: Glycerone phosphate <=> D-Glyceraldehyde 3-phosphate. D-Glyceraldehyde 3-phosphate <=> Glycerone phosphate (R01015, EC 5.3.1.1). Catalysed by triosephosphate isomerase (TIM): tpiA (AArcS_1392).
Step 2: D-Glyceraldehyde 3-phosphate <=> 3-Phospho-D-glyceroyl phosphate. D-Glyceraldehyde 3-phosphate + Orthophosphate + NAD+ <=> 3-Phospho-D-glyceroyl phosphate + NADH + H+ (R01061, EC 1.2.1.12, 1.2.1.59). Catalysed by glyceraldehyde 3-phosphate dehydrogenase (phosphorylating): asd (AArcS_0754); glyceraldehyde-3-phosphate dehydrogenase (NAD(P)+) (phosphorylating): gapA (AArcS_0753). Alternatively: D-Glyceraldehyde 3-phosphate + Orthophosphate + NADP+ <=> 3-Phospho-D-glyceroyl phosphate + NADPH + H+ (R01063, EC 1.2.1.59). Catalysed by glyceraldehyde-3-phosphate dehydrogenase (NAD(P)+) (phosphorylating): gapA.
Step 3: 3-Phospho-D-glyceroyl phosphate <=> 3-Phospho-D-glycerate. ATP + 3-Phospho-D-glycerate <=> ADP + 3-Phospho-D-glyceroyl phosphate (R01512, EC 2.7.2.3). Catalysed by phosphoglycerate kinase: pgk (AArcS_0755).
Step 4: 3-Phospho-D-glycerate <=> 2-Phospho-D-glycerate. 2-Phospho-D-glycerate <=> 3-Phospho-D-glycerate (R01518, EC 5.4.2.12). Catalysed by 2,3-bisphosphoglycerate-independent phosphoglycerate mutase: gpmI (AArcS_2847).
Step 5: 2-Phospho-D-glycerate <=> Phosphoenolpyruvate. 2-Phospho-D-glycerate <=> Phosphoenolpyruvate + H2O (R00658, EC 4.2.1.11). Catalysed by enolase 1/2/3: eno (AArcS_0674).
Step 6: Phosphoenolpyruvate => Pyruvate. ATP + Pyruvate <=> ADP + Phosphoenolpyruvate (R00200, EC 2.7.1.40). Catalysed by pyruvate kinase: pykA2 (AArcS_2363).

Semi-phosphorylative Entner-Doudoroff pathway, gluconate => glycerate-3P (module M00308, complete in this genome):
Step 1: D-Gluconic acid => 2-Dehydro-3-deoxy-D-gluconate. D-Gluconic acid <=> 2-Dehydro-3-deoxy-D-gluconate + H2O (R01538, EC 4.2.1.140). Catalysed by gluconate/galactonate dehydratase: rspA4 (AArcS_2287).
Step 2: 2-Dehydro-3-deoxy-D-gluconate => 2-Dehydro-3-deoxy-6-phospho-D-gluconate. ATP + 2-Dehydro-3-deoxy-D-gluconate <=> ADP + 2-Dehydro-3-deoxy-6-phospho-D-gluconate (R01541, EC 2.7.1.45). Catalysed by 2-dehydro-3-deoxygluconokinase: rbsK3 (AArcS_2152).
Step 3: 2-Dehydro-3-deoxy-6-phospho-D-gluconate <=> D-Glyceraldehyde 3-phosphate + Pyruvate (R05605, EC 4.1.2.14, 4.1.2.55). Catalysed by 2-dehydro-3-deoxyphosphogluconate aldolase / (4S)-4-hydroxy-2-oxoglutarate aldolase: eda (AArcS_2214).
Step 4: D-Glyceraldehyde 3-phosphate <=> 3-Phospho-D-glyceroyl phosphate. Reaction R01061 (asd, gapA), as in step 2 of module M00002. Alternatively: Reaction R01063 (gapA), as in step 2 of module M00002.
Step 5: 3-Phospho-D-glyceroyl phosphate <=> 3-Phospho-D-glycerate. Reaction R01512 (pgk), as in step 3 of module M00002.

Glycine cleavage system (module M00621, complete in this genome):
Step 1: Glycine + Lipoylprotein <=> [Protein]-S8-aminomethyldihydrolipoyllysine + CO2 (R03425, EC 1.4.4.2). Catalysed by glycine cleavage system P protein (glycine dehydrogenase) subunit 1: gcvP (AArcS_0719); glycine cleavage system P protein (glycine dehydrogenase) subunit 2: gcvP2 (AArcS_0720).
Step 2: [Protein]-S8-aminomethyldihydrolipoyllysine + Tetrahydrofolate <=> Dihydrolipoylprotein + 5,10-Methylenetetrahydrofolate + Ammonia (R04125, EC 2.1.2.10). Catalysed by glycine cleavage system T protein (aminomethyltransferase): gcvT (AArcS_0716), gcvT2 (AArcS_3009).
Step 3: Dihydrolipoylprotein => Lipoylprotein. Dihydrolipoylprotein + NAD+ <=> Lipoylprotein + NADH + H+ (R03815, EC 1.8.1.4). Catalysed by dihydrolipoyl dehydrogenase: lpd, lpd2.
Step 4: From the substrate of step 2: Glycine + Tetrahydrofolate => Ammonia + 5,10-Methylenetetrahydrofolate. Glycine + Tetrahydrofolate + NAD+ <=> 5,10-Methylenetetrahydrofolate + Ammonia + CO2 + NADH + H+ (R01221, EC 1.4.1.27). Catalysed by glycine cleavage system P protein (glycine dehydrogenase) subunit 1: gcvP; glycine cleavage system P protein (glycine dehydrogenase) subunit 2: gcvP2; dihydrolipoyl dehydrogenase: lpd, lpd2; glycine cleavage system T protein (aminomethyltransferase): gcvT, gcvT2; glycine cleavage system H protein: gcvH (AArcS_0717).

Propanoyl-CoA metabolism, propanoyl-CoA => succinyl-CoA (module M00741, complete in this genome):
Step 1: Propanoyl-CoA => (S)-Methylmalonyl-CoA. ATP + Propanoyl-CoA + HCO3- <=> ADP + Orthophosphate + (S)-Methylmalonyl-CoA (R01859, EC 6.4.1.3). Catalysed by acetyl-CoA/propionyl-CoA/long-chain acyl-CoA carboxylase, biotin carboxylase, biotin carboxyl carrier protein: AArcS_0958; acetyl-CoA/propionyl-CoA carboxylase carboxyl transferase subunit: AArcS_0961; acetyl-CoA/propionyl-CoA carboxylase, PccX subunit: AArcS_0960.
Step 2: (S)-Methylmalonyl-CoA => (R)-Methylmalonyl-CoA. (R)-Methylmalonyl-CoA <=> (S)-Methylmalonyl-CoA (R02765, EC 5.1.99.1). Catalysed by methylmalonyl-CoA/ethylmalonyl-CoA epimerase: gloA3 (AArcS_0977).
Step 3: (R)-Methylmalonyl-CoA <=> Succinyl-CoA (R00833, EC 5.4.99.2). Catalysed by methylmalonyl-CoA mutase, N-terminal domain: sbm2 (AArcS_0922), sbm3 (AArcS_1052); methylmalonyl-CoA mutase, C-terminal domain: sbm (AArcS_0912).

Cysteine biosynthesis, serine => cysteine (module M00021, complete in this genome):
Step 1: L-Serine => O-Acetyl-L-serine. L-Serine + Acetyl-CoA <=> O-Acetyl-L-serine + CoA (R00586, EC 2.3.1.30). Catalysed by serine O-acetyltransferase: cysE (AArcS_0733).
Step 2: O-Acetyl-L-serine + Hydrogen sulfide => L-Cysteine. O-Acetyl-L-serine + Hydrogen sulfide <=> L-Cysteine + Acetate (R00897, EC 2.5.1.47). Catalysed by cysteine synthase: cysK (AArcS_0881), cysK2 (AArcS_0959).

Dicarboxylate-hydroxybutyrate cycle (module M00374, partly present):
Step 1: Acetyl-CoA <=> Pyruvate. 2 Reduced ferredoxin + Acetyl-CoA + CO2 + 2 H+ <=> 2 Oxidized ferredoxin + Pyruvate + CoA (R01196, EC 1.2.7.1, 1.2.7.11). Catalysed by pyruvate ferredoxin oxidoreductase alpha subunit: porA (AArcS_1987); pyruvate ferredoxin oxidoreductase beta subunit: porB (AArcS_1988); 2-oxoglutarate/2-oxoacid ferredoxin oxidoreductase subunit alpha: porA2; 2-oxoglutarate/2-oxoacid ferredoxin oxidoreductase subunit beta: porB2.
Step 2: Pyruvate => Phosphoenolpyruvate. ATP + Pyruvate + H2O <=> AMP + Phosphoenolpyruvate + Orthophosphate (R00199, EC 2.7.9.2). Catalysed by pyruvate, water dikinase: ppsA (AArcS_2045).
Step 3: Phosphoenolpyruvate => Oxaloacetate. Orthophosphate + Oxaloacetate <=> H2O + Phosphoenolpyruvate + CO2 (R00345, EC 4.1.1.31). Catalysed by phosphoenolpyruvate carboxylase: ppc (AArcS_0273).
Step 4: Oxaloacetate <=> (S)-Malate. Reaction R00342 (mdh), as in step 10 of module M00009.
Step 5: (S)-Malate <=> Fumarate. Reaction R01082 (fumC), as in step 9 of module M00009.
Step 6: Fumarate <=> Succinate. Reaction R02164 (sdhA, sdhA2, sdhB, sdhC, sdhD), as in step 8 of module M00009.
Step 7: Succinate <=> Succinyl-CoA. Reaction R00405 (sucD, sucC), as in step 7 of module M00009.
Step 8: Succinyl-CoA => Succinate semialdehyde. Reaction R09280. No gene is listed for this step.
Step 9: Succinate semialdehyde <=> 4-Hydroxybutanoic acid. Reaction R09281. No gene is listed for this step.
Step 10: 4-Hydroxybutanoic acid => 4-Hydroxybutyryl-CoA. Reaction R09279. No gene is listed for this step.
Step 11: 4-Hydroxybutyryl-CoA <=> Crotonoyl-CoA. Reaction R10782. No gene is listed for this step.
Step 12: Crotonoyl-CoA <=> (S)-3-Hydroxybutanoyl-CoA. (S)-3-Hydroxybutanoyl-CoA <=> Crotonoyl-CoA + H2O (R03026, EC 4.2.1.17). Catalysed by enoyl-CoA hydratase / 3-hydroxyacyl-CoA dehydrogenase: fadB2 (AArcS_1940).
Step 13: (S)-3-Hydroxybutanoyl-CoA <=> Acetoacetyl-CoA. (S)-3-Hydroxybutanoyl-CoA + NAD+ <=> Acetoacetyl-CoA + NADH + H+ (R01975, EC 1.1.1.35). Catalysed by enoyl-CoA hydratase / 3-hydroxyacyl-CoA dehydrogenase: fadB2.
Step 14: Acetoacetyl-CoA <=> Acetyl-CoA. 2 Acetyl-CoA <=> CoA + Acetoacetyl-CoA (R00238, EC 2.3.1.16, 2.3.1.9). Catalysed by acetyl-CoA C-acetyltransferase: paaJ (AArcS_0621), paaJ2 (AArcS_0916), paaJ3 (AArcS_1554).

Glycolysis (Embden-Meyerhof pathway), glucose => pyruvate (module M00001, partly present):
Step 1: alpha-D-Glucose => alpha-D-Glucose 6-phosphate. ATP + alpha-D-Glucose <=> ADP + alpha-D-Glucose 6-phosphate (R01786, EC 2.7.1.2). Catalysed by glucokinase: glk (AArcS_2357).
Step 2: alpha-D-Glucose 6-phosphate <=> D-Fructose 6-phosphate (R13199, EC 5.3.1.9). Catalysed by glucose-6-phosphate isomerase: pgi (AArcS_0748).
Step 3: D-Fructose 6-phosphate => D-Fructose 1,6-bisphosphate. Reaction R00756 or R05805. No gene is listed for this step.
Step 4: D-Fructose 1,6-bisphosphate <=> Glycerone phosphate + D-Glyceraldehyde 3-phosphate (R01068, EC 4.1.2.13). Catalysed by fructose-bisphosphate aldolase, class II: fba (AArcS_0062); fructose-bisphosphate aldolase / 2-amino-3,7-dideoxy-D-threo-hept-6-ulosonate synthase: AArcS_2621.
Step 5: Glycerone phosphate <=> D-Glyceraldehyde 3-phosphate. Reaction R01015 (tpiA), as in step 1 of module M00002.
Step 6: D-Glyceraldehyde 3-phosphate <=> 3-Phospho-D-glyceroyl phosphate. Reaction R01061 (asd, gapA), as in step 2 of module M00002. Alternatively: Reaction R01063 (gapA), as in step 2 of module M00002.
Step 7: 3-Phospho-D-glyceroyl phosphate <=> 3-Phospho-D-glycerate. Reaction R01512 (pgk), as in step 3 of module M00002.
Step 8: 3-Phospho-D-glycerate <=> 2-Phospho-D-glycerate. Reaction R01518 (gpmI), as in step 4 of module M00002.
Step 9: 2-Phospho-D-glycerate <=> Phosphoenolpyruvate. Reaction R00658 (eno), as in step 5 of module M00002.
Step 10: Phosphoenolpyruvate => Pyruvate. Reaction R00200 (pykA2), as in step 6 of module M00002.

Reductive pentose phosphate cycle (Calvin cycle) (module M00165, partly present):
Step 1: CO2 + D-Ribulose 1,5-bisphosphate => 3-Phospho-D-glycerate. D-Ribulose 1,5-bisphosphate + CO2 + H2O <=> 2 3-Phospho-D-glycerate (R00024, EC 4.1.1.39). Catalysed by ribulose-bisphosphate carboxylase large chain: rbcL (AArcS_1530).
Step 2: 3-Phospho-D-glycerate <=> 3-Phospho-D-glyceroyl phosphate. Reaction R01512 (pgk), as in step 3 of module M00002.
Step 3: 3-Phospho-D-glyceroyl phosphate <=> D-Glyceraldehyde 3-phosphate. Reaction R01061 (asd, gapA), as in step 2 of module M00002. Alternatively: Reaction R01063 (gapA), as in step 2 of module M00002.
Step 4: D-Glyceraldehyde 3-phosphate <=> Glycerone phosphate. Reaction R01015 (tpiA), as in step 1 of module M00002.
Step 5: D-Glyceraldehyde 3-phosphate + Glycerone phosphate <=> D-Fructose 1,6-bisphosphate. Reaction R01068 (fba, AArcS_2621), as in step 4 of module M00001.
Step 6: D-Fructose 1,6-bisphosphate => D-Fructose 6-phosphate. D-Fructose 1,6-bisphosphate + H2O <=> D-Fructose 6-phosphate + Orthophosphate (R00762, EC 3.1.3.11). Catalysed by fructose-1,6-bisphosphatase I: fbp (AArcS_0553), fbp2 (AArcS_0624).
Step 7: D-Fructose 6-phosphate + D-Glyceraldehyde 3-phosphate <=> D-Erythrose 4-phosphate + D-Xylulose 5-phosphate. Reaction R01067. No gene is listed for this step.
Step 8: D-Erythrose 4-phosphate + Glycerone phosphate => Sedoheptulose 1,7-bisphosphate. Sedoheptulose 1,7-bisphosphate <=> Glycerone phosphate + D-Erythrose 4-phosphate (R01829, EC 4.1.2.13). Catalysed by fructose-bisphosphate aldolase, class II: fba.
Step 9: From the product of step 7: D-Erythrose 4-phosphate + D-Fructose 6-phosphate <=> Sedoheptulose 7-phosphate + D-Glyceraldehyde 3-phosphate. Reaction R08575. No gene is listed for this step.
Step 10: From the product of step 8: Sedoheptulose 1,7-bisphosphate => Sedoheptulose 7-phosphate. Reaction R01845. No gene is listed for this step.
Step 11: Sedoheptulose 7-phosphate + D-Glyceraldehyde 3-phosphate <=> D-Ribose 5-phosphate + D-Xylulose 5-phosphate. Reaction R01641. No gene is listed for this step.
Step 12: D-Ribose 5-phosphate <=> D-Ribulose 5-phosphate (R01056, EC 5.3.1.6). Catalysed by ribose 5-phosphate isomerase A: rpiA (AArcS_3089).
Step 13: From the product of step 11: D-Xylulose 5-phosphate <=> D-Ribulose 5-phosphate. Reaction R01529. No gene is listed for this step.
Step 14: D-Ribulose 5-phosphate => D-Ribulose 1,5-bisphosphate. Reaction R01523. No gene is listed for this step.

Formaldehyde assimilation, serine pathway (module M00346, partly present):
Step 1: Glycine => L-Serine. 5,10-Methylenetetrahydrofolate + Glycine + H2O <=> Tetrahydrofolate + L-Serine (R00945, EC 2.1.2.1). Catalysed by glycine hydroxymethyltransferase: glyA (AArcS_1253).
Step 2: L-Serine => Hydroxypyruvate. Reaction R00588. No gene is listed for this step.
Step 3: Hydroxypyruvate => D-Glycerate. Reaction R01388. No gene is listed for this step.
Step 4: D-Glycerate => 2-Phospho-D-glycerate. D-Glycerate + ATP <=> 2-Phospho-D-glycerate + ADP (R08572, EC 2.7.1.165). Catalysed by glycerate 2-kinase: gckA (AArcS_3098).
Step 5: 2-Phospho-D-glycerate <=> Phosphoenolpyruvate. Reaction R00658 (eno), as in step 5 of module M00002.
Step 6: Phosphoenolpyruvate => Oxaloacetate. Reaction R00345 (ppc), as in step 3 of module M00374.
Step 7: Oxaloacetate <=> (S)-Malate. Reaction R00342 (mdh), as in step 10 of module M00009.
Step 8: (S)-Malate => L-Malyl-CoA. Reaction R01256. No gene is listed for this step.
Step 9: L-Malyl-CoA <=> Glyoxylate. Reaction R00473. No gene is listed for this step.
Step 10: Glyoxylate => Glycine. Reaction R00588. No gene is listed for this step.

Pentose phosphate pathway, oxidative phase, glucose-6P => ribulose-5P (module M00006, partly present):
Step 1: beta-D-Glucose 6-phosphate => D-Glucono-1,5-lactone 6-phosphate. beta-D-Glucose 6-phosphate + NAD+ <=> D-Glucono-1,5-lactone 6-phosphate + NADH + H+ (R10907, EC 1.1.1.388). Catalysed by NAD+ dependent glucose-6-phosphate dehydrogenase: wcaG11 (AArcS_2737).
Step 2: D-Glucono-1,5-lactone 6-phosphate => 6-Phospho-D-gluconate. Reaction R02035. No gene is listed for this step.
Step 3: 6-Phospho-D-gluconate => D-Ribulose 5-phosphate. 6-Phospho-D-gluconate + NADP+ <=> D-Ribulose 5-phosphate + CO2 + NADPH + H+ (R01528, EC 1.1.1.44). Catalysed by 6-phosphogluconate dehydrogenase: gnd (AArcS_2138). Alternatively: 6-Phospho-D-gluconate + NAD+ <=> D-Ribulose 5-phosphate + CO2 + NADH + H+ (R10221, EC 1.1.1.343). Catalysed by 6-phosphogluconate dehydrogenase: gnd.

Serine biosynthesis, glycerate-3P => serine (module M00020, partly present):
Step 1: 3-Phospho-D-glycerate => 3-Phosphonooxypyruvate. 3-Phospho-D-glycerate + NAD+ <=> 3-Phosphonooxypyruvate + NADH + H+ (R01513, EC 1.1.1.95). Catalysed by D-3-phosphoglycerate dehydrogenase / 2-oxoglutarate reductase: serA (AArcS_0590), serA3 (AArcS_2190), serA4 (AArcS_3076), serA5 (AArcS_3110).
Step 2: 3-Phosphonooxypyruvate => O-Phospho-L-serine. Reaction R04173. No gene is listed for this step.
Step 3: O-Phospho-L-serine => L-Serine. O-Phospho-L-serine + H2O <=> L-Serine + Orthophosphate (R00582, EC 3.1.3.3). Catalysed by phosphoserine phosphatase: serB (AArcS_3111).

Further reactions:
* Acetyl-CoA => Malonyl-CoA. ATP + Acetyl-CoA + HCO3- <=> ADP + Orthophosphate + Malonyl-CoA (R00742, EC 6.4.1.2). Catalysed by acetyl-CoA/propionyl-CoA/long-chain acyl-CoA carboxylase, biotin carboxylase, biotin carboxyl carrier protein: AArcS_0958; acetyl-CoA/propionyl-CoA carboxylase carboxyl transferase subunit: AArcS_0961; acetyl-CoA/propionyl-CoA carboxylase, PccX subunit: AArcS_0960.
* (2S)-Ethylmalonyl-CoA <=> (2R)-Ethylmalonyl-CoA (R09979, EC 5.1.99.1). Catalysed by methylmalonyl-CoA/ethylmalonyl-CoA epimerase: gloA3.
* D-Ribulose 1,5-bisphosphate => 2-Phosphoglycolate + 3-Phospho-D-glycerate. D-Ribulose 1,5-bisphosphate + Oxygen <=> 3-Phospho-D-glycerate + 2-Phosphoglycolate (R03140, EC 4.1.1.39). Catalysed by ribulose-bisphosphate carboxylase large chain: rbcL.
* 5-Formyl-5,6,7,8-tetrahydromethanopterin <=> 5,10-Methenyltetrahydromethanopterin. 5,10-Methenyltetrahydromethanopterin + H2O <=> 5-Formyl-5,6,7,8-tetrahydromethanopterin + H+ (R03464, EC 3.5.4.27). Catalysed by methenyltetrahydromethanopterin cyclohydrolase: mch2 (AArcS_1105).
* 5,10-Methylenetetrahydromethanopterin => 5-Methyl-5,6,7,8-tetrahydromethanopterin. 5,10-Methylenetetrahydromethanopterin + Reduced coenzyme F420 <=> 5-Methyl-5,6,7,8-tetrahydromethanopterin + Coenzyme F420 (R04464, EC 1.5.98.2). Catalysed by 5,10-methylenetetrahydromethanopterin reductase: AArcS_2336.
* Coenzyme M 7-mercaptoheptanoylthreonine-phosphate heterodisulfide => Coenzyme B + Coenzyme M. Coenzyme B + Coenzyme M + 2 Reduced ferredoxin + 2 CO2 + 2 H+ <=> Coenzyme M 7-mercaptoheptanoylthreonine-phosphate heterodisulfide + 2 Oxidized ferredoxin + 2 Formate (R11944, EC 1.8.98.6). Catalysed by formate dehydrogenase (coenzyme F420) alpha subunit: yjgC (AArcS_1771).
* Acetate => Acetyl-CoA. ATP + Acetate + CoA <=> AMP + Diphosphate + Acetyl-CoA (R00235, EC 6.2.1.1). Catalysed by acetyl-CoA synthetase: acs (AArcS_0921), acs2 (AArcS_1047).
* 10-Formyltetrahydrofolate => 5,10-Methenyltetrahydrofolate. 5,10-Methenyltetrahydrofolate + H2O <=> 10-Formyltetrahydrofolate + H+ (R01655, EC 3.5.4.9). Catalysed by methylenetetrahydrofolate dehydrogenase (NADP+) / methenyltetrahydrofolate cyclohydrolase: folD (AArcS_0945).
* 5,10-Methenyltetrahydrofolate => 5,10-Methylenetetrahydrofolate. 5,10-Methylenetetrahydrofolate + NADP+ <=> 5,10-Methenyltetrahydrofolate + NADPH (R01220, EC 1.5.1.5). Catalysed by methylenetetrahydrofolate dehydrogenase (NADP+) / methenyltetrahydrofolate cyclohydrolase: folD.
* D-Ribulose 5-phosphate + Formaldehyde <=> D-arabino-Hex-3-ulose 6-phosphate (R05338, EC 4.1.2.43). Catalysed by bifunctional enzyme Fae/Hps: AArcS_1663.
* (S)-Malate <=> Pyruvate + CO2. (S)-Malate + NADP+ <=> Pyruvate + CO2 + NADPH + H+ (R00216, EC 1.1.1.40). Catalysed by malate dehydrogenase (oxaloacetate-decarboxylating)(NADP+): sfcA (AArcS_2397).
* D-Ribose 5-phosphate <=> 5-Phospho-alpha-D-ribose 1-diphosphate. ATP + D-Ribose 5-phosphate <=> AMP + 5-Phospho-alpha-D-ribose 1-diphosphate (R01049, EC 2.7.6.1). Catalysed by ribose-phosphate pyrophosphokinase: prsA (AArcS_3125).
* 2-Oxoglutarate <=> L-Glutamate. L-Glutamate + NADP+ + H2O <=> 2-Oxoglutarate + Ammonia + NADPH + H+ (R00248, EC 1.4.1.3). Catalysed by glutamate dehydrogenase (NAD(P)+): gdhA (AArcS_1535), gdhA2 (AArcS_2018).
* D-Glyceraldehyde => D-Glycerate. D-Glyceraldehyde + H2O + Oxidized ferredoxin <=> D-Glycerate + H+ + Reduced ferredoxin (R08571, EC 1.2.7.5). Catalysed by aldehyde:ferredoxin oxidoreductase: AArcS_1772, AArcS_2758.
* Pyruvate => Acetyl-CoA. Pyruvate + CoA + NAD+ <=> Acetyl-CoA + CO2 + NADH + H+ (R00209, EC 1.2.1.104). Catalysed by pyruvate dehydrogenase E1 component subunit alpha: acoA (AArcS_0312), acoA2 (AArcS_0434); pyruvate dehydrogenase E1 component subunit beta: acoB (AArcS_0311); dihydrolipoyl dehydrogenase: lpd, lpd2; pyruvate dehydrogenase E2 component (dihydrolipoyllysine-residue acetyltransferase): aceF (AArcS_0310).
* (S)-3-Hydroxybutanoyl-CoA <=> Acetoacetyl-CoA. (S)-3-Hydroxybutanoyl-CoA + NADP+ <=> Acetoacetyl-CoA + NADPH + H+ (R01976, EC 1.1.1.157). Catalysed by 3-hydroxybutyryl-CoA dehydrogenase: fadB (AArcS_0551).
* 2-Oxoglutarate => Succinyl-CoA. 2-Oxoglutarate + CoA + NAD+ <=> Succinyl-CoA + CO2 + NADH + H+ (R08549, EC 1.2.1.105). Catalysed by dihydrolipoyl dehydrogenase: lpd, lpd2.
* alpha-D-Glucose 6-phosphate <=> beta-D-Fructose 6-phosphate (R02740, EC 5.3.1.9). Catalysed by glucose-6-phosphate isomerase: pgi.
* L-Serine => Ammonia + Pyruvate. L-Serine <=> Pyruvate + Ammonia (R00220, EC 4.3.1.19). Catalysed by threonine dehydratase: ilvA (AArcS_2921).
* Formate => CO2. Formate + Coenzyme F420 <=> CO2 + Reduced coenzyme F420 (R10797, EC 1.17.98.3). Catalysed by formate dehydrogenase (coenzyme F420) alpha subunit: yjgC.
* Formaldehyde => Formate. Formaldehyde + NAD+ + H2O <=> Formate + NADH + H+ (R00604, EC 1.2.1.46). Catalysed by glutathione-independent formaldehyde dehydrogenase: tdh2 (AArcS_1773).
* Formaldehyde => 5,10-Methylenetetrahydromethanopterin. 5,6,7,8-Tetrahydromethanopterin + Formaldehyde <=> 5,10-Methylenetetrahydromethanopterin + H2O (R08058, EC 4.2.1.147). Catalysed by bifunctional enzyme Fae/Hps: AArcS_1663.
* Links beta-D-Glucose and D-Glucono-1,5-lactone. beta-D-Glucose + NAD+ <=> D-Glucono-1,5-lactone + NADH + H+ (R01520, EC 1.1.1.47). Catalysed by glucose 1-dehydrogenase: fabG5 (AArcS_0927), fabG8 (AArcS_2091).
* Links beta-D-Glucose and D-Glucono-1,5-lactone. beta-D-Glucose + NADP+ <=> D-Glucono-1,5-lactone + NADPH + H+ (R01521, EC 1.1.1.47). Catalysed by glucose 1-dehydrogenase: fabG5, fabG8.

Other genes on the map:
* tdh4 (AArcS_2327): Threonine dehydrogenase or related Zn-dependent dehydrogenase [K22969; EC 1.1.1.47]

Modules complete in this genome:
* Cysteine biosynthesis, serine => cysteine (M00021)
* Citrate cycle, first carbon oxidation, oxaloacetate => 2-oxoglutarate (M00010)
* Citrate cycle, second carbon oxidation, 2-oxoglutarate => oxaloacetate (M00011)
* Glycolysis, core module involving three-carbon compounds (M00002)
* PRPP biosynthesis, ribose-5P => PRPP (M00005)
* Citrate cycle (TCA cycle, Krebs cycle) (M00009)
* Propanoyl-CoA metabolism, propanoyl-CoA => succinyl-CoA (M00741)
* Glycine cleavage system (M00621)
* CAM (Crassulacean acid metabolism), dark (M00168)
* Pyruvate oxidation, pyruvate => acetyl-CoA (M00307)
* Semi-phosphorylative Entner-Doudoroff pathway, gluconate => glycerate-3P (M00308)
